One subsystem of The Consensus Genome-Scale Metabolic Model of Yeast (hongzhonglu/digital_cell_course), a genome-scale metabolic model of Saccharomyces cerevisiae S288C: 133 reactions and 20 genes.

reaction | equation | compartment | EC | gene rule | PMID
alcohol dehydrogenase (glycerol, NADP) | D-glyceraldehyde + H+ + NADPH => glycerol + NADP(+) | cytoplasm | 1.1.1.-, 1.1.1.21 | YPR1 [YDR368W] or GRE3 [YHR104W] | 12210903
dihydroxyacetone kinase | ATP + glycerone => ADP + dihydroxyacetone phosphate + H+ | cytoplasm | 2.7.1.28, 2.7.1.29 | DAK2 [YFL053W] or DAK1 [YML070W] | -
glycerol-3-phosphatase | glycerol 3-phosphate + H2O => glycerol + phosphate | cytoplasm | 3.1.3.21 | GPP2 [YER062C] or GPP1 [YIL053W] | -
glycerol-3-phosphate acyltransferase (16:0), ER membrane | 2 H+ + palmitoyl-CoA + glycerol 3-phosphate => CoA + 1-acyl-sn-glycerol 3-phosphate (16:0) | endoplasmic reticulum membrane | 2.3.1.15, 2.3.1.42 | SCT1 [YBL011W] or GPT2 [YKR067W] | 22345606
1-acyl-sn-glycerol-3-phosphate acyltransferase (1-16:0, 2-16:1), ER membrane | palmitoleoyl-CoA(4-) + 1-acyl-sn-glycerol 3-phosphate (16:0) => CoA + phosphatidate (1-16:0, 2-16:1) | endoplasmic reticulum membrane | 2.3.1.23, 2.3.1.51 | ALE1 [YOR175C] | 22345606
1-acyl-sn-glycerol-3-phosphate acyltransferase (1-16:0, 2-18:1), ER membrane | oleoyl-CoA + 1-acyl-sn-glycerol 3-phosphate (16:0) => CoA + phosphatidate (1-16:0, 2-18:1) | endoplasmic reticulum membrane | 2.3.1.23, 2.3.1.51 | SLC1 [YDL052C] or ALE1 [YOR175C] | 22345606
glycerol-3-phosphate acyltransferase (16:1), ER membrane | 2 H+ + palmitoleoyl-CoA(4-) + glycerol 3-phosphate => CoA + 1-acyl-sn-glycerol 3-phosphate (16:1) | endoplasmic reticulum membrane | 2.3.1.15, 2.3.1.42 | SCT1 [YBL011W] or GPT2 [YKR067W] | 22345606
1-acyl-sn-glycerol-3-phosphate acyltransferase (1-16:1, 2-16:1), ER membrane | palmitoleoyl-CoA(4-) + 1-acyl-sn-glycerol 3-phosphate (16:1) => CoA + phosphatidate (1-16:1, 2-16:1) | endoplasmic reticulum membrane | 2.3.1.23, 2.3.1.51 | ALE1 [YOR175C] | 22345606
PA phosphatase (1-16:1, 2-16:1), ER membrane | H2O + phosphatidate (1-16:1, 2-16:1) => 2 H+ + phosphate + diglyceride (1-16:1, 2-16:1) | endoplasmic reticulum membrane | 3.1.3.4 | PAH1 [YMR165C] | 22345606
diacylglycerol acyltransferase (1-16:1, 2-16:1, 3-16:0), ER membrane | palmitoyl-CoA + diglyceride (1-16:1, 2-16:1) => CoA + triglyceride (1-16:1, 2-16:1, 3-16:0) | endoplasmic reticulum membrane | 2.3.1.20, 2.3.1.22, 2.3.1.26 | ARE1 [YCR048W] or ARE2 [YNR019W] or DGA1 [YOR245C] | 22345606
diacylglycerol acyltransferase (1-16:1, 2-16:1, 3-16:1), ER membrane | palmitoleoyl-CoA(4-) + diglyceride (1-16:1, 2-16:1) => CoA + triglyceride (1-16:1, 2-16:1, 3-16:1) | endoplasmic reticulum membrane | 2.3.1.20, 2.3.1.22, 2.3.1.26 | ARE1 [YCR048W] or ARE2 [YNR019W] or DGA1 [YOR245C] | 22345606
diacylglycerol acyltransferase (1-16:1, 2-16:1, 3-18:0), ER membrane | stearoyl-CoA + diglyceride (1-16:1, 2-16:1) => CoA + triglyceride (1-16:1, 2-16:1, 3-18:0) | endoplasmic reticulum membrane | 2.3.1.20, 2.3.1.22, 2.3.1.26 | ARE1 [YCR048W] or ARE2 [YNR019W] or DGA1 [YOR245C] | 22345606
diacylglycerol acyltransferase (1-16:1, 2-16:1, 3-18:1), ER membrane | oleoyl-CoA + diglyceride (1-16:1, 2-16:1) => CoA + triglyceride (1-16:1, 2-16:1, 3-18:1) | endoplasmic reticulum membrane | 2.3.1.20, 2.3.1.22, 2.3.1.26 | ARE1 [YCR048W] or ARE2 [YNR019W] or DGA1 [YOR245C] | 22345606
1-acyl-sn-glycerol-3-phosphate acyltransferase (1-16:1, 2-18:1), ER membrane | oleoyl-CoA + 1-acyl-sn-glycerol 3-phosphate (16:1) => CoA + phosphatidate (1-16:1, 2-18:1) | endoplasmic reticulum membrane | 2.3.1.23, 2.3.1.51 | SLC1 [YDL052C] or ALE1 [YOR175C] | 22345606
glycerol-3-phosphate acyltransferase (18:0), ER membrane | 2 H+ + stearoyl-CoA + glycerol 3-phosphate => CoA + 1-acyl-sn-glycerol 3-phosphate (18:0) | endoplasmic reticulum membrane | 2.3.1.15, 2.3.1.42 | GPT2 [YKR067W] | 22345606
1-acyl-sn-glycerol-3-phosphate acyltransferase (1-18:0, 2-16:1), ER membrane | palmitoleoyl-CoA(4-) + 1-acyl-sn-glycerol 3-phosphate (18:0) => CoA + phosphatidate (1-18:0, 2-16:1) | endoplasmic reticulum membrane | 2.3.1.23, 2.3.1.51 | ALE1 [YOR175C] | 22345606
1-acyl-sn-glycerol-3-phosphate acyltransferase (1-18:0, 2-18:1), ER membrane | oleoyl-CoA + 1-acyl-sn-glycerol 3-phosphate (18:0) => CoA + phosphatidate (1-18:0, 2-18:1) | endoplasmic reticulum membrane | 2.3.1.23, 2.3.1.51 | SLC1 [YDL052C] or ALE1 [YOR175C] | 22345606
glycerol-3-phosphate acyltransferase (18:1), ER membrane | 2 H+ + oleoyl-CoA + glycerol 3-phosphate => CoA + 1-acyl-sn-glycerol 3-phosphate (18:1) | endoplasmic reticulum membrane | 2.3.1.15, 2.3.1.42 | GPT2 [YKR067W] | 22345606
1-acyl-sn-glycerol-3-phosphate acyltransferase (1-18:1, 2-18:1), ER membrane | oleoyl-CoA + 1-acyl-sn-glycerol 3-phosphate (18:1) => CoA + phosphatidate (1-18:1, 2-18:1) | endoplasmic reticulum membrane | 2.3.1.23, 2.3.1.51 | SLC1 [YDL052C] or ALE1 [YOR175C] | 22345606
dihydroxyacetone phosphate acyltransferase (16:0), ER membrane | 2 H+ + palmitoyl-CoA + dihydroxyacetone phosphate => CoA + acylglycerone phosphate (16:0) | endoplasmic reticulum membrane | 2.3.1.15, 2.3.1.42 | SCT1 [YBL011W] or GPT2 [YKR067W] | 22345606
dihydroxyacetone phosphate acyltransferase (16:1), ER membrane | 2 H+ + palmitoleoyl-CoA(4-) + dihydroxyacetone phosphate => CoA + acylglycerone phosphate (16:1) | endoplasmic reticulum membrane | 2.3.1.15, 2.3.1.42 | SCT1 [YBL011W] or GPT2 [YKR067W] | 22345606
dihydroxyacetone phosphate acyltransferase (18:0), ER membrane | 2 H+ + stearoyl-CoA + dihydroxyacetone phosphate => CoA + acylglycerone phosphate (18:0) | endoplasmic reticulum membrane | 2.3.1.15, 2.3.1.42 | GPT2 [YKR067W] | 22345606
dihydroxyacetone phosphate acyltransferase (18:1), ER membrane | 2 H+ + oleoyl-CoA + dihydroxyacetone phosphate => CoA + acylglycerone phosphate (18:1) | endoplasmic reticulum membrane | 2.3.1.15, 2.3.1.42 | GPT2 [YKR067W] | 22345606
glycerol-3-phosphate acyltransferase (16:0), lipid particle | glycerol 3-phosphate [lipid particle] + 2 H+ [endoplasmic reticulum membrane] + palmitoyl-CoA [lipid particle] => CoA [lipid particle] + 1-acyl-sn-glycerol 3-phosphate (16:0) [lipid particle] | several | 2.3.1.15, 2.3.1.42 | GPT2 [YKR067W] | 22345606
1-acyl-sn-glycerol-3-phosphate acyltransferase (1-16:0, 2-18:1), lipid particle | oleoyl-CoA + 1-acyl-sn-glycerol 3-phosphate (16:0) => CoA + phosphatidate (1-16:0, 2-18:1) | lipid particle | 2.3.1.51, 3.1.1.3 | SLC1 [YDL052C] or TGL4 [YKR089C] or TGL5 [YOR081C] | 22345606
glycerol-3-phosphate acyltransferase (16:1), lipid particle | glycerol 3-phosphate [lipid particle] + 2 H+ [endoplasmic reticulum membrane] + palmitoleoyl-CoA(4-) [lipid particle] => CoA [lipid particle] + 1-acyl-sn-glycerol 3-phosphate (16:1) [lipid particle] | several | 2.3.1.15, 2.3.1.42 | GPT2 [YKR067W] | 22345606
1-acyl-sn-glycerol-3-phosphate acyltransferase (1-16:1, 2-18:1), lipid particle | oleoyl-CoA + 1-acyl-sn-glycerol 3-phosphate (16:1) => CoA + phosphatidate (1-16:1, 2-18:1) | lipid particle | 2.3.1.51, 3.1.1.3 | SLC1 [YDL052C] or TGL4 [YKR089C] or TGL5 [YOR081C] | 22345606
glycerol-3-phosphate acyltransferase (18:0), lipid particle | glycerol 3-phosphate [lipid particle] + 2 H+ [endoplasmic reticulum membrane] + stearoyl-CoA [lipid particle] => CoA [lipid particle] + 1-acyl-sn-glycerol 3-phosphate (18:0) [lipid particle] | several | 2.3.1.15, 2.3.1.42 | GPT2 [YKR067W] | 22345606
1-acyl-sn-glycerol-3-phosphate acyltransferase (1-18:0, 2-18:1), lipid particle | oleoyl-CoA + 1-acyl-sn-glycerol 3-phosphate (18:0) => CoA + phosphatidate (1-18:0, 2-18:1) | lipid particle | 2.3.1.51, 3.1.1.3 | SLC1 [YDL052C] or TGL4 [YKR089C] or TGL5 [YOR081C] | 22345606
glycerol-3-phosphate acyltransferase (18:1), lipid particle | glycerol 3-phosphate [lipid particle] + 2 H+ [endoplasmic reticulum membrane] + oleoyl-CoA [lipid particle] => CoA [lipid particle] + 1-acyl-sn-glycerol 3-phosphate (18:1) [lipid particle] | several | 2.3.1.15, 2.3.1.42 | GPT2 [YKR067W] | 22345606
1-acyl-sn-glycerol-3-phosphate acyltransferase (1-18:1, 2-18:1), lipid particle | oleoyl-CoA + 1-acyl-sn-glycerol 3-phosphate (18:1) => CoA + phosphatidate (1-18:1, 2-18:1) | lipid particle | 2.3.1.51, 3.1.1.3 | SLC1 [YDL052C] or TGL4 [YKR089C] or TGL5 [YOR081C] | 22345606
dihydroxyacetone phosphate acyltransferase (16:0), lipid particle | dihydroxyacetone phosphate + 2 H+ + palmitoyl-CoA => CoA + acylglycerone phosphate (16:0) | lipid particle | 2.3.1.15, 2.3.1.42 | GPT2 [YKR067W] | 22345606
dihydroxyacetone phosphate acyltransferase (16:1), lipid particle | dihydroxyacetone phosphate + 2 H+ + palmitoleoyl-CoA(4-) => CoA + acylglycerone phosphate (16:1) | lipid particle | 2.3.1.15, 2.3.1.42 | GPT2 [YKR067W] | 22345606
dihydroxyacetone phosphate acyltransferase (18:0), lipid particle | dihydroxyacetone phosphate + 2 H+ + stearoyl-CoA => CoA + acylglycerone phosphate (18:0) | lipid particle | 2.3.1.15, 2.3.1.42 | GPT2 [YKR067W] | 22345606
dihydroxyacetone phosphate acyltransferase (18:1), lipid particle | dihydroxyacetone phosphate + 2 H+ + oleoyl-CoA => CoA + acylglycerone phosphate (18:1) | lipid particle | 2.3.1.15, 2.3.1.42 | GPT2 [YKR067W] | 22345606
diacylglycerol acyltransferase (1-16:0, 2-16:1, 3-16:0), ER membrane | palmitoyl-CoA + diglyceride (1-16:0, 2-16:1) => CoA + triglyceride (1-16:0, 2-16:1, 3-16:0) | endoplasmic reticulum membrane | 2.3.1.20, 2.3.1.22, 2.3.1.26 | ARE1 [YCR048W] or ARE2 [YNR019W] or DGA1 [YOR245C] | 22345606
diacylglycerol acyltransferase (1-16:0, 2-18:1, 3-16:0), ER membrane | palmitoyl-CoA + diglyceride (1-16:0, 2-18:1) => CoA + triglyceride (1-16:0, 2-18:1, 3-16:0) | endoplasmic reticulum membrane | 2.3.1.20, 2.3.1.22, 2.3.1.26 | ARE1 [YCR048W] or ARE2 [YNR019W] or DGA1 [YOR245C] | 22345606
diacylglycerol acyltransferase (1-16:1, 2-18:1, 3-16:0), ER membrane | palmitoyl-CoA + diglyceride (1-16:1, 2-18:1) => CoA + triglyceride (1-16:1, 2-18:1, 3-16:0) | endoplasmic reticulum membrane | 2.3.1.20, 2.3.1.22, 2.3.1.26 | ARE1 [YCR048W] or ARE2 [YNR019W] or DGA1 [YOR245C] | 22345606
diacylglycerol acyltransferase (1-18:0, 2-16:1, 3-16:0), ER membrane | palmitoyl-CoA + diglyceride (1-18:0, 2-16:1) => CoA + triglyceride (1-18:0, 2-16:1, 3-16:0) | endoplasmic reticulum membrane | 2.3.1.20, 2.3.1.22, 2.3.1.26 | ARE1 [YCR048W] or ARE2 [YNR019W] or DGA1 [YOR245C] | 22345606
diacylglycerol acyltransferase (1-18:0, 2-18:1, 3-16:0), ER membrane | palmitoyl-CoA + diglyceride (1-18:0, 2-18:1) => CoA + triglyceride (1-18:0, 2-18:1, 3-16:0) | endoplasmic reticulum membrane | 2.3.1.20, 2.3.1.22, 2.3.1.26 | ARE1 [YCR048W] or ARE2 [YNR019W] or DGA1 [YOR245C] | 22345606
diacylglycerol acyltransferase (1-18:1, 2-16:1, 3-16:0), ER membrane | palmitoyl-CoA + diglyceride (1-18:1, 2-16:1) => CoA + triglyceride (1-18:1, 2-16:1, 3-16:0) | endoplasmic reticulum membrane | 2.3.1.20, 2.3.1.22, 2.3.1.26 | ARE1 [YCR048W] or ARE2 [YNR019W] or DGA1 [YOR245C] | 22345606
diacylglycerol acyltransferase (1-18:1, 2-18:1, 3-16:0), ER membrane | palmitoyl-CoA + diglyceride (1-18:1, 2-18:1) => CoA + triglyceride (1-18:1, 2-18:1, 3-16:0) | endoplasmic reticulum membrane | 2.3.1.20, 2.3.1.22, 2.3.1.26 | ARE1 [YCR048W] or ARE2 [YNR019W] or DGA1 [YOR245C] | 22345606
diacylglycerol acyltransferase (1-16:0, 2-16:1, 3-16:1), ER membrane | palmitoleoyl-CoA(4-) + diglyceride (1-16:0, 2-16:1) => CoA + triglyceride (1-16:0, 2-16:1, 3-16:1) | endoplasmic reticulum membrane | 2.3.1.20, 2.3.1.22, 2.3.1.26 | ARE1 [YCR048W] or ARE2 [YNR019W] or DGA1 [YOR245C] | 22345606
diacylglycerol acyltransferase (1-16:0, 2-18:1, 3-16:1), ER membrane | palmitoleoyl-CoA(4-) + diglyceride (1-16:0, 2-18:1) => CoA + triglyceride (1-16:0, 2-18:1, 3-16:1) | endoplasmic reticulum membrane | 2.3.1.20, 2.3.1.22, 2.3.1.26 | ARE1 [YCR048W] or ARE2 [YNR019W] or DGA1 [YOR245C] | 22345606
diacylglycerol acyltransferase (1-16:1, 2-18:1, 3-16:1), ER membrane | palmitoleoyl-CoA(4-) + diglyceride (1-16:1, 2-18:1) => CoA + triglyceride (1-16:1, 2-18:1, 3-16:1) | endoplasmic reticulum membrane | 2.3.1.20, 2.3.1.22, 2.3.1.26 | ARE1 [YCR048W] or ARE2 [YNR019W] or DGA1 [YOR245C] | 22345606
diacylglycerol acyltransferase (1-18:0, 2-16:1, 3-16:1), ER membrane | palmitoleoyl-CoA(4-) + diglyceride (1-18:0, 2-16:1) => CoA + triglyceride (1-18:0, 2-16:1, 3-16:1) | endoplasmic reticulum membrane | 2.3.1.20, 2.3.1.22, 2.3.1.26 | ARE1 [YCR048W] or ARE2 [YNR019W] or DGA1 [YOR245C] | 22345606
diacylglycerol acyltransferase (1-18:0, 2-18:1, 3-16:1), ER membrane | palmitoleoyl-CoA(4-) + diglyceride (1-18:0, 2-18:1) => CoA + triglyceride (1-18:0, 2-18:1, 3-16:1) | endoplasmic reticulum membrane | 2.3.1.20, 2.3.1.22, 2.3.1.26 | ARE1 [YCR048W] or ARE2 [YNR019W] or DGA1 [YOR245C] | 22345606
diacylglycerol acyltransferase (1-18:1, 2-16:1, 3-16:1), ER membrane | palmitoleoyl-CoA(4-) + diglyceride (1-18:1, 2-16:1) => CoA + triglyceride (1-18:1, 2-16:1, 3-16:1) | endoplasmic reticulum membrane | 2.3.1.20, 2.3.1.22, 2.3.1.26 | ARE1 [YCR048W] or ARE2 [YNR019W] or DGA1 [YOR245C] | 22345606
diacylglycerol acyltransferase (1-18:1, 2-18:1, 3-16:1), ER membrane | palmitoleoyl-CoA(4-) + diglyceride (1-18:1, 2-18:1) => CoA + triglyceride (1-18:1, 2-18:1, 3-16:1) | endoplasmic reticulum membrane | 2.3.1.20, 2.3.1.22, 2.3.1.26 | ARE1 [YCR048W] or ARE2 [YNR019W] or DGA1 [YOR245C] | 22345606
diacylglycerol acyltransferase (1-16:0, 2-16:1, 3-18:0), ER membrane | stearoyl-CoA + diglyceride (1-16:0, 2-16:1) => CoA + triglyceride (1-16:0, 2-16:1, 3-18:0) | endoplasmic reticulum membrane | 2.3.1.20, 2.3.1.22, 2.3.1.26 | ARE1 [YCR048W] or ARE2 [YNR019W] or DGA1 [YOR245C] | 22345606
diacylglycerol acyltransferase (1-16:0, 2-18:1, 3-18:0), ER membrane | stearoyl-CoA + diglyceride (1-16:0, 2-18:1) => CoA + triglyceride (1-16:0, 2-18:1, 3-18:0) | endoplasmic reticulum membrane | 2.3.1.20, 2.3.1.22, 2.3.1.26 | ARE1 [YCR048W] or ARE2 [YNR019W] or DGA1 [YOR245C] | 22345606
diacylglycerol acyltransferase (1-16:1, 2-18:1, 3-18:0), ER membrane | stearoyl-CoA + diglyceride (1-16:1, 2-18:1) => CoA + triglyceride (1-16:1, 2-18:1, 3-18:0) | endoplasmic reticulum membrane | 2.3.1.20, 2.3.1.22, 2.3.1.26 | ARE1 [YCR048W] or ARE2 [YNR019W] or DGA1 [YOR245C] | 22345606
diacylglycerol acyltransferase (1-18:0, 2-16:1, 3-18:0), ER membrane | stearoyl-CoA + diglyceride (1-18:0, 2-16:1) => CoA + triglyceride (1-18:0, 2-16:1, 3-18:0) | endoplasmic reticulum membrane | 2.3.1.20, 2.3.1.22, 2.3.1.26 | ARE1 [YCR048W] or ARE2 [YNR019W] or DGA1 [YOR245C] | 22345606
diacylglycerol acyltransferase (1-18:0, 2-18:1, 3-18:0), ER membrane | stearoyl-CoA + diglyceride (1-18:0, 2-18:1) => CoA + triglyceride (1-18:0, 2-18:1, 3-18:0) | endoplasmic reticulum membrane | 2.3.1.20, 2.3.1.22, 2.3.1.26 | ARE1 [YCR048W] or ARE2 [YNR019W] or DGA1 [YOR245C] | 22345606
diacylglycerol acyltransferase (1-18:1, 2-16:1, 3-18:0), ER membrane | stearoyl-CoA + diglyceride (1-18:1, 2-16:1) => CoA + triglyceride (1-18:1, 2-16:1, 3-18:0) | endoplasmic reticulum membrane | 2.3.1.20, 2.3.1.22, 2.3.1.26 | ARE1 [YCR048W] or ARE2 [YNR019W] or DGA1 [YOR245C] | 22345606
diacylglycerol acyltransferase (1-18:1, 2-18:1, 3-18:0), ER membrane | stearoyl-CoA + diglyceride (1-18:1, 2-18:1) => CoA + triglyceride (1-18:1, 2-18:1, 3-18:0) | endoplasmic reticulum membrane | 2.3.1.20, 2.3.1.22, 2.3.1.26 | ARE1 [YCR048W] or ARE2 [YNR019W] or DGA1 [YOR245C] | 22345606
diacylglycerol acyltransferase (1-16:0, 2-16:1, 3-18:1), ER membrane | oleoyl-CoA + diglyceride (1-16:0, 2-16:1) => CoA + triglyceride (1-16:0, 2-16:1, 3-18:1) | endoplasmic reticulum membrane | 2.3.1.20, 2.3.1.22, 2.3.1.26 | ARE1 [YCR048W] or ARE2 [YNR019W] or DGA1 [YOR245C] | 22345606
diacylglycerol acyltransferase (1-16:0, 2-18:1, 3-18:1), ER membrane | oleoyl-CoA + diglyceride (1-16:0, 2-18:1) => CoA + triglyceride (1-16:0, 2-18:1, 3-18:1) | endoplasmic reticulum membrane | 2.3.1.20, 2.3.1.22, 2.3.1.26 | ARE1 [YCR048W] or ARE2 [YNR019W] or DGA1 [YOR245C] | 22345606
diacylglycerol acyltransferase (1-16:1, 2-18:1, 3-18:1), ER membrane | oleoyl-CoA + diglyceride (1-16:1, 2-18:1) => CoA + triglyceride (1-16:1, 2-18:1, 3-18:1) | endoplasmic reticulum membrane | 2.3.1.20, 2.3.1.22, 2.3.1.26 | ARE1 [YCR048W] or ARE2 [YNR019W] or DGA1 [YOR245C] | 22345606
diacylglycerol acyltransferase (1-18:0, 2-16:1, 3-18:1), ER membrane | oleoyl-CoA + diglyceride (1-18:0, 2-16:1) => CoA + triglyceride (1-18:0, 2-16:1, 3-18:1) | endoplasmic reticulum membrane | 2.3.1.20, 2.3.1.22, 2.3.1.26 | ARE1 [YCR048W] or ARE2 [YNR019W] or DGA1 [YOR245C] | 22345606
diacylglycerol acyltransferase (1-18:0, 2-18:1, 3-18:1), ER membrane | oleoyl-CoA + diglyceride (1-18:0, 2-18:1) => CoA + triglyceride (1-18:0, 2-18:1, 3-18:1) | endoplasmic reticulum membrane | 2.3.1.20, 2.3.1.22, 2.3.1.26 | ARE1 [YCR048W] or ARE2 [YNR019W] or DGA1 [YOR245C] | 22345606
diacylglycerol acyltransferase (1-18:1, 2-16:1, 3-18:1), ER membrane | oleoyl-CoA + diglyceride (1-18:1, 2-16:1) => CoA + triglyceride (1-18:1, 2-16:1, 3-18:1) | endoplasmic reticulum membrane | 2.3.1.20, 2.3.1.22, 2.3.1.26 | ARE1 [YCR048W] or ARE2 [YNR019W] or DGA1 [YOR245C] | 22345606
diacylglycerol acyltransferase (1-18:1, 2-18:1, 3-18:1), ER membrane | oleoyl-CoA + diglyceride (1-18:1, 2-18:1) => CoA + triglyceride (1-18:1, 2-18:1, 3-18:1) | endoplasmic reticulum membrane | 2.3.1.20, 2.3.1.22, 2.3.1.26 | ARE1 [YCR048W] or ARE2 [YNR019W] or DGA1 [YOR245C] | 22345606
TAG lipase (1-16:0, 2-16:1, 3-16:0), lipid particle | triglyceride (1-16:0, 2-16:1, 3-16:0) + H2O => H+ + palmitate + diglyceride (1-16:0, 2-16:1) | lipid particle | 3.1.1.-, 3.1.1.3 | LDH1 [YBR204C] or TGL4 [YKR089C] or TGL3 [YMR313C] or TGL5 [YOR081C] or ATG15 [YCR068W] | 22345606
TAG lipase (1-16:0, 2-16:1, 3-16:1), lipid particle | triglyceride (1-16:0, 2-16:1, 3-16:1) + H2O => H+ + palmitoleate + diglyceride (1-16:0, 2-16:1) | lipid particle | 3.1.1.-, 3.1.1.3 | LDH1 [YBR204C] or TGL4 [YKR089C] or TGL3 [YMR313C] or TGL5 [YOR081C] | 22345606
TAG lipase (1-16:0, 2-16:1, 3-18:0), lipid particle | triglyceride (1-16:0, 2-16:1, 3-18:0) + H2O => H+ + stearate + diglyceride (1-16:0, 2-16:1) | lipid particle | 3.1.1.-, 3.1.1.3 | LDH1 [YBR204C] or TGL4 [YKR089C] or TGL3 [YMR313C] or TGL5 [YOR081C] | 22345606
TAG lipase (1-16:0, 2-16:1, 3-18:1), lipid particle | triglyceride (1-16:0, 2-16:1, 3-18:1) + H2O => H+ + oleate + diglyceride (1-16:0, 2-16:1) | lipid particle | 3.1.1.-, 3.1.1.3 | LDH1 [YBR204C] or TGL4 [YKR089C] or TGL3 [YMR313C] or TGL5 [YOR081C] | 22345606
TAG lipase (1-16:1, 2-16:1, 3-16:0), lipid particle | triglyceride (1-16:1, 2-16:1, 3-16:0) + H2O => H+ + palmitate + diglyceride (1-16:1, 2-16:1) | lipid particle | 3.1.1.-, 3.1.1.3 | LDH1 [YBR204C] or TGL4 [YKR089C] or TGL3 [YMR313C] or TGL5 [YOR081C] | 22345606
TAG lipase (1-16:1, 2-16:1, 3-16:1), lipid particle | triglyceride (1-16:1, 2-16:1, 3-16:1) + H2O => H+ + palmitoleate + diglyceride (1-16:1, 2-16:1) | lipid particle | 3.1.1.-, 3.1.1.3 | LDH1 [YBR204C] or TGL4 [YKR089C] or TGL3 [YMR313C] or TGL5 [YOR081C] | 22345606
TAG lipase (1-16:1, 2-16:1, 3-18:0), lipid particle | triglyceride (1-16:1, 2-16:1, 3-18:0) + H2O => H+ + stearate + diglyceride (1-16:1, 2-16:1) | lipid particle | 3.1.1.-, 3.1.1.3 | LDH1 [YBR204C] or TGL4 [YKR089C] or TGL3 [YMR313C] or TGL5 [YOR081C] | 22345606
TAG lipase (1-16:1, 2-16:1, 3-18:1), lipid particle | triglyceride (1-16:1, 2-16:1, 3-18:1) + H2O => H+ + oleate + diglyceride (1-16:1, 2-16:1) | lipid particle | 3.1.1.-, 3.1.1.3 | LDH1 [YBR204C] or TGL4 [YKR089C] or TGL3 [YMR313C] or TGL5 [YOR081C] | 22345606
TAG lipase (1-18:0, 2-16:1, 3-16:0), lipid particle | triglyceride (1-18:0, 2-16:1, 3-16:0) + H2O => H+ + palmitate + diglyceride (1-18:0, 2-16:1) | lipid particle | 3.1.1.-, 3.1.1.3 | LDH1 [YBR204C] or TGL4 [YKR089C] or TGL3 [YMR313C] or TGL5 [YOR081C] | 22345606
TAG lipase (1-18:0, 2-16:1, 3-16:1), lipid particle | triglyceride (1-18:0, 2-16:1, 3-16:1) + H2O => H+ + palmitoleate + diglyceride (1-18:0, 2-16:1) | lipid particle | 3.1.1.-, 3.1.1.3 | LDH1 [YBR204C] or TGL4 [YKR089C] or TGL3 [YMR313C] or TGL5 [YOR081C] | 22345606
TAG lipase (1-18:0, 2-16:1, 3-18:0), lipid particle | triglyceride (1-18:0, 2-16:1, 3-18:0) + H2O => H+ + stearate + diglyceride (1-18:0, 2-16:1) | lipid particle | 3.1.1.-, 3.1.1.3 | LDH1 [YBR204C] or TGL4 [YKR089C] or TGL3 [YMR313C] or TGL5 [YOR081C] | 22345606
TAG lipase (1-18:0, 2-16:1, 3-18:1), lipid particle | triglyceride (1-18:0, 2-16:1, 3-18:1) + H2O => H+ + oleate + diglyceride (1-18:0, 2-16:1) | lipid particle | 3.1.1.-, 3.1.1.3 | LDH1 [YBR204C] or TGL4 [YKR089C] or TGL3 [YMR313C] or TGL5 [YOR081C] | 22345606
TAG lipase (1-18:1, 2-16:1, 3-16:0), lipid particle | triglyceride (1-18:1, 2-16:1, 3-16:0) + H2O => H+ + palmitate + diglyceride (1-18:1, 2-16:1) | lipid particle | 3.1.1.-, 3.1.1.3 | LDH1 [YBR204C] or TGL4 [YKR089C] or TGL3 [YMR313C] or TGL5 [YOR081C] | 22345606
TAG lipase (1-18:1, 2-16:1, 3-16:1), lipid particle | triglyceride (1-18:1, 2-16:1, 3-16:1) + H2O => H+ + palmitoleate + diglyceride (1-18:1, 2-16:1) | lipid particle | 3.1.1.-, 3.1.1.3 | LDH1 [YBR204C] or TGL4 [YKR089C] or TGL3 [YMR313C] or TGL5 [YOR081C] | 22345606
TAG lipase (1-18:1, 2-16:1, 3-18:0), lipid particle | triglyceride (1-18:1, 2-16:1, 3-18:0) + H2O => H+ + stearate + diglyceride (1-18:1, 2-16:1) | lipid particle | 3.1.1.-, 3.1.1.3 | LDH1 [YBR204C] or TGL4 [YKR089C] or TGL3 [YMR313C] or TGL5 [YOR081C] | 22345606
TAG lipase (1-18:1, 2-16:1, 3-18:1), lipid particle | triglyceride (1-18:1, 2-16:1, 3-18:1) + H2O => H+ + oleate + diglyceride (1-18:1, 2-16:1) | lipid particle | 3.1.1.-, 3.1.1.3 | LDH1 [YBR204C] or TGL4 [YKR089C] or TGL3 [YMR313C] or TGL5 [YOR081C] | 22345606
TAG lipase (1-16:0, 2-18:1, 3-16:0), lipid particle | triglyceride (1-16:0, 2-18:1, 3-16:0) + H2O => H+ + palmitate + diglyceride (1-16:0, 2-18:1) | lipid particle | 3.1.1.-, 3.1.1.3 | LDH1 [YBR204C] or TGL4 [YKR089C] or TGL3 [YMR313C] or TGL5 [YOR081C] | 22345606
TAG lipase (1-16:0, 2-18:1, 3-16:1), lipid particle | triglyceride (1-16:0, 2-18:1, 3-16:1) + H2O => H+ + palmitoleate + diglyceride (1-16:0, 2-18:1) | lipid particle | 3.1.1.-, 3.1.1.3 | LDH1 [YBR204C] or TGL4 [YKR089C] or TGL3 [YMR313C] or TGL5 [YOR081C] | 22345606
TAG lipase (1-16:0, 2-18:1, 3-18:0), lipid particle | triglyceride (1-16:0, 2-18:1, 3-18:0) + H2O => H+ + stearate + diglyceride (1-16:0, 2-18:1) | lipid particle | 3.1.1.-, 3.1.1.3 | LDH1 [YBR204C] or TGL4 [YKR089C] or TGL3 [YMR313C] or TGL5 [YOR081C] | 22345606
TAG lipase (1-16:0, 2-18:1, 3-18:1), lipid particle | triglyceride (1-16:0, 2-18:1, 3-18:1) + H2O => H+ + oleate + diglyceride (1-16:0, 2-18:1) | lipid particle | 3.1.1.-, 3.1.1.3 | LDH1 [YBR204C] or TGL4 [YKR089C] or TGL3 [YMR313C] or TGL5 [YOR081C] | 22345606
TAG lipase (1-16:1, 2-18:1, 3-16:0), lipid particle | triglyceride (1-16:1, 2-18:1, 3-16:0) + H2O => H+ + palmitate + diglyceride (1-16:1, 2-18:1) | lipid particle | 3.1.1.-, 3.1.1.3 | LDH1 [YBR204C] or TGL4 [YKR089C] or TGL3 [YMR313C] or TGL5 [YOR081C] | 22345606
TAG lipase (1-16:1, 2-18:1, 3-16:1), lipid particle | triglyceride (1-16:1, 2-18:1, 3-16:1) + H2O => H+ + palmitoleate + diglyceride (1-16:1, 2-18:1) | lipid particle | 3.1.1.-, 3.1.1.3 | LDH1 [YBR204C] or TGL4 [YKR089C] or TGL3 [YMR313C] or TGL5 [YOR081C] | 22345606
TAG lipase (1-16:1, 2-18:1, 3-18:0), lipid particle | triglyceride (1-16:1, 2-18:1, 3-18:0) + H2O => H+ + stearate + diglyceride (1-16:1, 2-18:1) | lipid particle | 3.1.1.-, 3.1.1.3 | LDH1 [YBR204C] or TGL4 [YKR089C] or TGL3 [YMR313C] or TGL5 [YOR081C] | 22345606
TAG lipase (1-16:1, 2-18:1, 3-18:1), lipid particle | triglyceride (1-16:1, 2-18:1, 3-18:1) + H2O => H+ + oleate + diglyceride (1-16:1, 2-18:1) | lipid particle | 3.1.1.-, 3.1.1.3 | LDH1 [YBR204C] or TGL4 [YKR089C] or TGL3 [YMR313C] or TGL5 [YOR081C] | 22345606
TAG lipase (1-18:0, 2-18:1, 3-16:0), lipid particle | triglyceride (1-18:0, 2-18:1, 3-16:0) + H2O => H+ + palmitate + diglyceride (1-18:0, 2-18:1) | lipid particle | 3.1.1.-, 3.1.1.3 | LDH1 [YBR204C] or TGL4 [YKR089C] or TGL3 [YMR313C] or TGL5 [YOR081C] | 22345606
TAG lipase (1-18:0, 2-18:1, 3-16:1), lipid particle | triglyceride (1-18:0, 2-18:1, 3-16:1) + H2O => H+ + palmitoleate + diglyceride (1-18:0, 2-18:1) | lipid particle | 3.1.1.-, 3.1.1.3 | LDH1 [YBR204C] or TGL4 [YKR089C] or TGL3 [YMR313C] or TGL5 [YOR081C] | 22345606
TAG lipase (1-18:0, 2-18:1, 3-18:0), lipid particle | triglyceride (1-18:0, 2-18:1, 3-18:0) + H2O => H+ + stearate + diglyceride (1-18:0, 2-18:1) | lipid particle | 3.1.1.-, 3.1.1.3 | LDH1 [YBR204C] or TGL4 [YKR089C] or TGL3 [YMR313C] or TGL5 [YOR081C] | 22345606
TAG lipase (1-18:0, 2-18:1, 3-18:1), lipid particle | triglyceride (1-18:0, 2-18:1, 3-18:1) + H2O => H+ + oleate + diglyceride (1-18:0, 2-18:1) | lipid particle | 3.1.1.-, 3.1.1.3 | LDH1 [YBR204C] or TGL4 [YKR089C] or TGL3 [YMR313C] or TGL5 [YOR081C] | 22345606
TAG lipase (1-18:1, 2-18:1, 3-16:0), lipid particle | triglyceride (1-18:1, 2-18:1, 3-16:0) + H2O => H+ + palmitate + diglyceride (1-18:1, 2-18:1) | lipid particle | 3.1.1.-, 3.1.1.3 | LDH1 [YBR204C] or TGL4 [YKR089C] or TGL3 [YMR313C] or TGL5 [YOR081C] | 22345606
TAG lipase (1-18:1, 2-18:1, 3-16:1), lipid particle | triglyceride (1-18:1, 2-18:1, 3-16:1) + H2O => H+ + palmitoleate + diglyceride (1-18:1, 2-18:1) | lipid particle | 3.1.1.-, 3.1.1.3 | LDH1 [YBR204C] or TGL4 [YKR089C] or TGL3 [YMR313C] or TGL5 [YOR081C] | 22345606
TAG lipase (1-18:1, 2-18:1, 3-18:0), lipid particle | triglyceride (1-18:1, 2-18:1, 3-18:0) + H2O => H+ + stearate + diglyceride (1-18:1, 2-18:1) | lipid particle | 3.1.1.-, 3.1.1.3 | LDH1 [YBR204C] or TGL4 [YKR089C] or TGL3 [YMR313C] or TGL5 [YOR081C] | 22345606
TAG lipase (1-18:1, 2-18:1, 3-18:1), lipid particle | triglyceride (1-18:1, 2-18:1, 3-18:1) + H2O => H+ + oleate + diglyceride (1-18:1, 2-18:1) | lipid particle | 3.1.1.-, 3.1.1.3 | LDH1 [YBR204C] or TGL4 [YKR089C] or TGL3 [YMR313C] or TGL5 [YOR081C] | 22345606
MAG lipase (1-16:0), lipid particle | H2O + 1-monoglyceride (16:0) => H+ + palmitate + glycerol | lipid particle | 3.1.1.23 | YJU3 [YKL094W] | 22345606
MAG lipase (1-16:1), lipid particle | H2O + 1-monoglyceride (16:1) => H+ + palmitoleate + glycerol | lipid particle | 3.1.1.23 | YJU3 [YKL094W] | 22345606
MAG lipase (1-18:0), lipid particle | H2O + 1-monoglyceride (18:0) => H+ + stearate + glycerol | lipid particle | 3.1.1.23 | YJU3 [YKL094W] | 22345606
MAG lipase (1-18:1), lipid particle | H2O + 1-monoglyceride (18:1) => H+ + oleate + glycerol | lipid particle | 3.1.1.23 | YJU3 [YKL094W] | 22345606
PC phospholipase A2 (1-16:0, 2-16:1), lipid particle | H2O + phosphatidylcholine (1-16:0, 2-16:1) => H+ + palmitoleate + 1-acylglycerophosphocholine (16:0) | lipid particle | 3.1.1.3 | TGL4 [YKR089C] | 22345606
PC phospholipase A2 (1-16:1, 2-16:1), lipid particle | H2O + phosphatidylcholine (1-16:1, 2-16:1) => H+ + palmitoleate + 1-acylglycerophosphocholine (16:1) | lipid particle | 3.1.1.3 | TGL4 [YKR089C] | 22345606
PC phospholipase A2 (1-18:0, 2-16:1), lipid particle | H2O + phosphatidylcholine (1-18:0, 2-16:1) => H+ + palmitoleate + 1-acylglycerophosphocholine (18:0) | lipid particle | 3.1.1.3 | TGL4 [YKR089C] | 22345606
PC phospholipase A2 (1-18:1, 2-16:1), lipid particle | H2O + phosphatidylcholine (1-18:1, 2-16:1) => H+ + palmitoleate + 1-acylglycerophosphocholine (18:1) | lipid particle | 3.1.1.3 | TGL4 [YKR089C] | 22345606
PC phospholipase A2 (1-16:0, 2-18:1), lipid particle | H2O + phosphatidylcholine (1-16:0, 2-18:1) => H+ + oleate + 1-acylglycerophosphocholine (16:0) | lipid particle | 3.1.1.3 | TGL4 [YKR089C] | 22345606
PC phospholipase A2 (1-16:1, 2-18:1), lipid particle | H2O + phosphatidylcholine (1-16:1, 2-18:1) => H+ + oleate + 1-acylglycerophosphocholine (16:1) | lipid particle | 3.1.1.3 | TGL4 [YKR089C] | 22345606
PC phospholipase A2 (1-18:0, 2-18:1), lipid particle | H2O + phosphatidylcholine (1-18:0, 2-18:1) => H+ + oleate + 1-acylglycerophosphocholine (18:0) | lipid particle | 3.1.1.3 | TGL4 [YKR089C] | 22345606
PC phospholipase A2 (1-18:1, 2-18:1), lipid particle | H2O + phosphatidylcholine (1-18:1, 2-18:1) => H+ + oleate + 1-acylglycerophosphocholine (18:1) | lipid particle | 3.1.1.3 | TGL4 [YKR089C] | 22345606
PE phospholipase A2 (1-16:0, 2-16:1), lipid particle | H2O + phosphatidylethanolamine (1-16:0, 2-16:1) => H+ + palmitoleate + 1-acylglycerophosphoethanolamine (16:0) | lipid particle | 3.1.1.3 | TGL4 [YKR089C] | 22345606
PE phospholipase A2 (1-16:1, 2-16:1), lipid particle | H2O + phosphatidylethanolamine (1-16:1, 2-16:1) => H+ + palmitoleate + 1-acylglycerophosphoethanolamine (16:1) | lipid particle | 3.1.1.3 | TGL4 [YKR089C] | 22345606
PE phospholipase A2 (1-18:0, 2-16:1), lipid particle | H2O + phosphatidylethanolamine (1-18:0, 2-16:1) => H+ + palmitoleate + 1-acylglycerophosphoethanolamine (18:0) | lipid particle | 3.1.1.3 | TGL4 [YKR089C] | 22345606
PE phospholipase A2 (1-18:1, 2-16:1), lipid particle | H2O + phosphatidylethanolamine (1-18:1, 2-16:1) => H+ + palmitoleate + 1-acylglycerophosphoethanolamine (18:1) | lipid particle | 3.1.1.3 | TGL4 [YKR089C] | 22345606
PE phospholipase A2 (1-16:0, 2-18:1), lipid particle | H2O + phosphatidylethanolamine (1-16:0, 2-18:1) => H+ + oleate + 1-acylglycerophosphoethanolamine (16:0) | lipid particle | 3.1.1.3 | TGL4 [YKR089C] | 22345606
PE phospholipase A2 (1-16:1, 2-18:1), lipid particle | H2O + phosphatidylethanolamine (1-16:1, 2-18:1) => H+ + oleate + 1-acylglycerophosphoethanolamine (16:1) | lipid particle | 3.1.1.3 | TGL4 [YKR089C] | 22345606
PE phospholipase A2 (1-18:0, 2-18:1), lipid particle | H2O + phosphatidylethanolamine (1-18:0, 2-18:1) => H+ + oleate + 1-acylglycerophosphoethanolamine (18:0) | lipid particle | 3.1.1.3 | TGL4 [YKR089C] | 22345606
PE phospholipase A2 (1-18:1, 2-18:1), lipid particle | H2O + phosphatidylethanolamine (1-18:1, 2-18:1) => H+ + oleate + 1-acylglycerophosphoethanolamine (18:1) | lipid particle | 3.1.1.3 | TGL4 [YKR089C] | 22345606
PA kinase (1-16:0, 2-16:1), Golgi membrane | phosphatidate (1-16:0, 2-16:1) + H+ + ATP <=> ADP + 1,2-diacylglycerol 3-diphosphate (1-16:0, 2-16:1) | Golgi membrane | - | - | -
PA kinase (1-16:1, 2-16:1), Golgi membrane | phosphatidate (1-16:1, 2-16:1) + H+ + ATP <=> ADP + 1,2-diacylglycerol 3-diphosphate (1-16:1, 2-16:1) | Golgi membrane | - | - | -
PA kinase (1-18:0, 2-16:1), Golgi membrane | phosphatidate (1-18:0, 2-16:1) + H+ + ATP <=> ADP + 1,2-diacylglycerol 3-diphosphate (1-18:0, 2-16:1) | Golgi membrane | - | - | -
PA kinase (1-18:1, 2-16:1), Golgi membrane | phosphatidate (1-18:1, 2-16:1) + H+ + ATP <=> ADP + 1,2-diacylglycerol 3-diphosphate (1-18:1, 2-16:1) | Golgi membrane | - | - | -
PA kinase (1-16:0, 2-18:1), Golgi membrane | phosphatidate (1-16:0, 2-18:1) + H+ + ATP <=> ADP + 1,2-diacylglycerol 3-diphosphate (1-16:0, 2-18:1) | Golgi membrane | - | - | -
PA kinase (1-16:1, 2-18:1), Golgi membrane | phosphatidate (1-16:1, 2-18:1) + H+ + ATP <=> ADP + 1,2-diacylglycerol 3-diphosphate (1-16:1, 2-18:1) | Golgi membrane | - | - | -
PA kinase (1-18:0, 2-18:1), Golgi membrane | phosphatidate (1-18:0, 2-18:1) + H+ + ATP <=> ADP + 1,2-diacylglycerol 3-diphosphate (1-18:0, 2-18:1) | Golgi membrane | - | - | -
PA kinase (1-18:1, 2-18:1), Golgi membrane | phosphatidate (1-18:1, 2-18:1) + H+ + ATP <=> ADP + 1,2-diacylglycerol 3-diphosphate (1-18:1, 2-18:1) | Golgi membrane | - | - | -
PA kinase (1-16:0, 2-16:1), vacuolar membrane | phosphatidate (1-16:0, 2-16:1) + H+ + ATP <=> ADP + 1,2-diacylglycerol 3-diphosphate (1-16:0, 2-16:1) | vacuolar membrane | - | - | -
PA kinase (1-16:1, 2-16:1), vacuolar membrane | phosphatidate (1-16:1, 2-16:1) + H+ + ATP <=> ADP + 1,2-diacylglycerol 3-diphosphate (1-16:1, 2-16:1) | vacuolar membrane | - | - | -
PA kinase (1-18:0, 2-16:1), vacuolar membrane | phosphatidate (1-18:0, 2-16:1) + H+ + ATP <=> ADP + 1,2-diacylglycerol 3-diphosphate (1-18:0, 2-16:1) | vacuolar membrane | - | - | -
PA kinase (1-18:1, 2-16:1), vacuolar membrane | phosphatidate (1-18:1, 2-16:1) + H+ + ATP <=> ADP + 1,2-diacylglycerol 3-diphosphate (1-18:1, 2-16:1) | vacuolar membrane | - | - | -
PA kinase (1-16:0, 2-18:1), vacuolar membrane | phosphatidate (1-16:0, 2-18:1) + H+ + ATP <=> ADP + 1,2-diacylglycerol 3-diphosphate (1-16:0, 2-18:1) | vacuolar membrane | - | - | -
PA kinase (1-16:1, 2-18:1), vacuolar membrane | phosphatidate (1-16:1, 2-18:1) + H+ + ATP <=> ADP + 1,2-diacylglycerol 3-diphosphate (1-16:1, 2-18:1) | vacuolar membrane | - | - | -
PA kinase (1-18:0, 2-18:1), vacuolar membrane | phosphatidate (1-18:0, 2-18:1) + H+ + ATP <=> ADP + 1,2-diacylglycerol 3-diphosphate (1-18:0, 2-18:1) | vacuolar membrane | - | - | -
PA kinase (1-18:1, 2-18:1), vacuolar membrane | phosphatidate (1-18:1, 2-18:1) + H+ + ATP <=> ADP + 1,2-diacylglycerol 3-diphosphate (1-18:1, 2-18:1) | vacuolar membrane | - | - | -
Glycerol-2-phosphate phosphohydrolase | H2O + glycerol 2-phosphate(2-) => glycerol + phosphate | cytoplasm | 3.1.3.19 | - | -
glycerol-1-phosphate phosphohydrolase | H2O + glycerol 1-phosphate => glycerol + phosphate | cytoplasm | - | GPP1 [YIL053W] or GPP2 [YER062C] | -

Subsystem: Glycerolipid metabolism